Pathway: One carbon pool by folate - Chlamydia trachomatis K/SotonK1
KEGG pathway ctrk00670
Organism: Chlamydia trachomatis K/SotonK1 (Prokaryotes > Bacteria > Chlamydiota > Chlamydia)
The steps and any description are KEGG's general ones. This genome's genes are matched to them by orthology.
Class: Metabolism > Metabolism of cofactors and vitamins

C1-unit interconversion, prokaryotes (module M00140, partly present)
(1) Tetrahydrofolate <=> 5,10-Methylenetetrahydrofolate. 5,10-Methylenetetrahydrofolate + Glycine + H2O <=> Tetrahydrofolate + L-Serine (R00945, EC 2.1.2.1). Catalysed by glycine hydroxymethyltransferase: SOTONK1_00455.
(2) 5,10-Methylenetetrahydrofolate <=> 5,10-Methenyltetrahydrofolate. 5,10-Methylenetetrahydrofolate + NADP+ <=> 5,10-Methenyltetrahydrofolate + NADPH (R01220, EC 1.5.1.5). Catalysed by methylenetetrahydrofolate dehydrogenase (NADP+) / methenyltetrahydrofolate cyclohydrolase: SOTONK1_00081.
(3) 5,10-Methenyltetrahydrofolate <=> 10-Formyltetrahydrofolate. 5,10-Methenyltetrahydrofolate + H2O <=> 10-Formyltetrahydrofolate + H+ (R01655, EC 3.5.4.9). Catalysed by methylenetetrahydrofolate dehydrogenase (NADP+) / methenyltetrahydrofolate cyclohydrolase: SOTONK1_00081.
(4) 10-Formyltetrahydrofolate <=> Tetrahydrofolate. Reaction R00943. No gene is listed for this step.

Further reactions
  Dihydrofolate <=> Tetrahydrofolate. Tetrahydrofolate + NAD+ <=> Dihydrofolate + NADH + H+ (R00936, EC 1.5.1.3). Catalysed by dihydrofolate reductase: SOTONK1_00648.
  Dihydrofolate <=> Tetrahydrofolate. Tetrahydrofolate + NADP+ <=> Dihydrofolate + NADPH + H+ (R00939, EC 1.5.1.3). Catalysed by dihydrofolate reductase: SOTONK1_00648.
  Folinic acid => 5,10-Methenyltetrahydrofolate. ATP + Folinic acid + H+ <=> ADP + Orthophosphate + 5,10-Methenyltetrahydrofolate (R02301, EC 6.3.3.2). Catalysed by 5-formyltetrahydrofolate cyclo-ligase: SOTONK1_00687.
  10-Formyltetrahydrofolate => Tetrahydrofolate. L-Methionyl-tRNA + 10-Formyltetrahydrofolate <=> Tetrahydrofolate + N-Formylmethionyl-tRNA (R03940, EC 2.1.2.9). Catalysed by methionyl-tRNA formyltransferase: SOTONK1_00561.
  Folate => Tetrahydrofolate. Tetrahydrofolate + 2 NAD+ <=> Folate + 2 NADH + 2 H+ (R00937, EC 1.5.1.3). Catalysed by dihydrofolate reductase: SOTONK1_00648.
  Folate => Tetrahydrofolate. Tetrahydrofolate + 2 NADP+ <=> Folate + 2 NADPH + 2 H+ (R00940, EC 1.5.1.3). Catalysed by dihydrofolate reductase: SOTONK1_00648.
  Folate <=> Dihydrofolate. Dihydrofolate + NAD+ <=> Folate + NADH + H+ (R02235, EC 1.5.1.3). Catalysed by dihydrofolate reductase: SOTONK1_00648.
  Folate <=> Dihydrofolate. Dihydrofolate + NADP+ <=> Folate + NADPH + H+ (R02236, EC 1.5.1.3). Catalysed by dihydrofolate reductase: SOTONK1_00648.
